De Novo Triacylglycerol Biosynthesis TG(14:0/18:2(9Z,12Z)/22:0) (SMP0095787, PW096810)

Organism: Drosophila melanogaster
Category: Metabolic

Summary
A triglyceride (TG, triacylglycerol, TAG, or triacylglyceride) is an ester derived from glycerol and three fatty acids. Triglycerides are the main constituents of body fat in humans and other animals, as well as vegetable fat (Wikipedia). De novo biosynthesis of triglycerides is also known as the phosphatidic acid pathway. All membrane-localized enzymes are coloured dark green in the image. First, dihydroxyacetone phosphate (or glycerone phosphate) from glycolysis is used by the cytoplasmic enzyme glycerol-3-phosphate dehydrogenase [NAD(+)] to synthesize sn-glycerol 3-phosphate. Second, the mitochondrial outer membrane enzyme glycerol-3-phosphate acyltransferase esterifies an acyl-group to the sn-1 position of sn-glycerol 3-phosphate to form 1-acyl-sn-glycerol 3-phosphate (lysophosphatidic acid or LPA). The next three steps are localized to the endoplasmic reticulum membrane. The enzyme 1-acyl-sn-glycerol-3-phosphate acyltransferase converts LPA into phosphatidic acid (1,2-diacyl-sn-glycerol 3-phosphate) by esterifying an acyl-group to the sn-2 position of the glycerol backbone. Next, phosphatidate phosphatase catalyzes the conversion of phosphatidic acid into diacylglycerol. Last, the enzyme diacylglycerol O-acyltransferase synthesizes triacylglycerol from diacylglycerol and a fatty acyl-CoA.

Reactions and transport
1. NADH + Dihydroxyacetone phosphate + Hydrogen Ion => NAD + Glycerol 3-phosphate; catalysed by Glycerol-3-phosphate dehydrogenase [NAD(+)], cytoplasmic (Gpdh)
2. Tetradecanoyl-CoA + Glycerol 3-phosphate => Coenzyme A + LPA(14:0/0:0); catalysed by BcDNA.GH07066 (mino)
3. Transport: LPA(14:0/0:0) [Mitochondrial Outer Membrane] => LPA(14:0/0:0) [Endoplasmic Reticulum Membrane]
4. Linoleoyl-CoA + LPA(14:0/0:0) => Coenzyme A + PA(14:0/18:2(9Z,12Z)); catalysed by 1-acyl-sn-glycerol-3-phosphate acyltransferase (Agpat1)
5. Water + PA(14:0/18:2(9Z,12Z)) => DG(14:0/18:2(9Z,12Z)/0:0) + Phosphate; catalysed by Phosphatidate phosphatase (wun)
6. DG(14:0/18:2(9Z,12Z)/0:0) + Docosanoyl-CoA => Coenzyme A + TG(14:0/18:2(9Z,12Z)/22:0); catalysed by O-acyltransferase (CG8112)

Linked pathways
Glycolysis via Dihydroxyacetone phosphate

Proteins
Putative phosphatidate phosphatase (wun, Q9V576); BcDNA.GH07066 (mino, Q9Y137); O-acyltransferase (CG8112, Q8MYW9); 1-acyl-sn-glycerol-3-phosphate acyltransferase (Agpat1, Q9VYJ4); Glycerol-3-phosphate dehydrogenase [NAD(+)], cytoplasmic (Gpdh, Q9VML0)

Metabolites
Coenzyme A; DG(14:0/18:2(9Z,12Z)/0:0); Dihydroxyacetone phosphate; Docosanoyl-CoA; Glycerol 3-phosphate; Hydrogen Ion; LPA(14:0/0:0); Linoleoyl-CoA; NAD; NADH; PA(14:0/18:2(9Z,12Z)); Phosphate; TG(14:0/18:2(9Z,12Z)/22:0); Tetradecanoyl-CoA; Water